One subsystem of Path2Models BMID000000141418, a genome-scale metabolic model of Dehalococcoides ethenogenes (strain 195): 4 reactions and 7 genes.
The model assigns no subsystems; reactions are grouped by the KEGG pathway of their KEGG reaction, so a group may be only a fragment of its pathway. Arrows are two-way because the pipeline did not curate directions.

- H2O + citraconate(2-) <-> D-erythro-3-methylmalate(2-) in the intracellular. R03898 (EC 4.2.1.35), encoded by leuD [DET0827] or leuC [DET0828]. KEGG R03898.
- NADH(2-) + CO(2) + 2-oxobutanoate <-> D-erythro-3-methylmalate(2-) + NAD(+) in the intracellular. (2R,3S)-3-methylmalate:NAD+ oxidoreductase (EC 1.1.1.85, 1.1.1.n5), encoded by leuB [DET0826]. KEGG R00994.
- H2O + citraconate(2-) <-> D-citramalate(2-) in the intracellular. (R)-2-Methylmalate hydro-lyase (EC 4.2.1.35), encoded by leuD [DET0827] or leuC [DET0828]. KEGG R03896.
- H(+) + 2 pyruvate <-> CO(2) + 2-acetyllactate in the intracellular. pyruvate:pyruvate acetaldehydetransferase (decarboxylating) (EC 2.2.1.6, 4.1.3.18), encoded by ilvN [DET0832] or ilvB [DET0833] or MetaCyc_GJNF_833_MONOMER or MetaCyc_GJNF_834_MONOMER. KEGG R00006, R00226.

Subsystem: C5-Branched dibasic acid metabolism